Lactobacillus reuteri strain 105d (Tjmoutinho/Lactobacillus): genome-scale metabolic model of Limosilactobacillus reuteri
File 1598.343.xml in the GitHub repository Tjmoutinho/Lactobacillus.

The model has 1027 reactions, 1100 metabolites and 498 genes. Metabolites by compartment: cytosol 1016, extracellular 84.
The model file names no subsystems; reactions are grouped by the subsystem or pathway that their identifiers have in BiGG, VMH, KEGG or MetaCyc, so a group may be only a fragment of its pathway.

Subsystems (reactions, genes):
- Reactions with no subsystem: 271, 205
- Transport: 92, 61
- Exchange and demand reactions: 85, 0
- Purine metabolism: 58, 45
- Pyrimidine metabolism: 48, 37
- Glycolysis / Gluconeogenesis: 19, 31
- Arginine and proline metabolism: 18, 14
- Fatty acid biosynthesis: 17, 4
- Galactose metabolism: 15, 10
- Porphyrin and chlorophyll metabolism: 15, 3
- Glycine, serine and threonine metabolism: 14, 16
- Pentose phosphate pathway: 14, 21
- Fatty acid elongation: 13, 2
- Ubiquinone and other terpenoid-quinone biosynthesis: 13, 9
- Amino sugar and nucleotide sugar metabolism: 12, 16
- Pantothenate and CoA biosynthesis: 11, 7
- Pentose and glucuronate interconversions: 11, 15
- One carbon pool by folate: 11, 9
- Nicotinate and nicotinamide metabolism: 11, 9
- Folate biosynthesis: 10, 7
- Alanine, aspartate and glutamate metabolism: 10, 10
- Cysteine and methionine metabolism: 10, 13
- Glycerophospholipid metabolism: 9, 6
- Terpenoid backbone biosynthesis: 9, 8
- Propanoate metabolism: 8, 10
- Primary bile acid biosynthesis: 8, 4
- Riboflavin metabolism: 8, 5
- Thiamine metabolism: 8, 8
- Pyruvate metabolism: 8, 14
- Peptidoglycan biosynthesis: 7, 4
- Streptomycin biosynthesis: 7, 14
- Lysine biosynthesis: 7, 4
- Fructose and mannose metabolism: 7, 7
- Naphthalene degradation: 7, 5
- Starch and sucrose metabolism: 6, 5
- Vitamin B6 metabolism: 6, 3
- Anthocyanin biosynthesis: 6, 1
- Valine, leucine and isoleucine degradation: 6, 3
- Glutathione metabolism: 4, 6
- Glycerolipid metabolism: 4, 7
- Atrazine degradation: 4, 3
- Geraniol degradation: 4, 2
- Retinol metabolism: 4, 5
- Histidine metabolism: 4, 4
- Methane metabolism: 3, 4
- Phenylalanine metabolism: 3, 3
- alpha-Linolenic acid metabolism: 3, 1
- Fatty Acid Degradation: 3, 6
- Butanoate metabolism: 3, 2
- Drug metabolism - cytochrome P450: 3, 4
- Glyoxylate and dicarboxylate metabolism: 3, 3
- Tryptophan metabolism: 3, 2
- D-Glutamine and D-glutamate metabolism: 3, 3
- Sphingolipid metabolism: 2, 2
- Benzoate degradation: 2, 2
- Limonene and pinene degradation: 2, 1
- Ascorbate and aldarate metabolism: 2, 4
- Taurine and hypotaurine metabolism: 2, 2
- Inositol phosphate metabolism: 2, 1
- Steroid biosynthesis: 2, 1
- Carbon fixation in photosynthetic organisms: 2, 2
- Ether lipid metabolism: 2, 1
- superpathway of chorismate metabolism: 2, 1
- Polycyclic aromatic hydrocarbon degradation: 2, 1
- Lysine degradation: 2, 2
- Chloroalkane and chloroalkene degradation: 2, 4
- beta-Alanine metabolism: 2, 2
- D-Alanine metabolism: 2, 3
- Carotenoid biosynthesis: 2, 2
- Glycosphingolipid biosynthesis - ganglio series: 2, 3
- Zeatin biosynthesis: 2, 1
- Drug metabolism - other enzymes: 2, 4
- Biosynthesis of siderophore group nonribosomal peptides: 1, 1
- S-adenosyl-L-methionine cycle I: 1, 1
- (aminomethyl)phosphonate degradation: 1, 1
- Phosphonate and phosphinate metabolism: 1, 1
- pyruvate fermentation to opines: 1, 1
- L-proline biosynthesis II (from arginine): 1, 1
- fructan biosynthesis: 1, 1
- glycerol degradation I: 1, 1
- citrate lyase activation: 1, 1
- Clavulanic acid biosynthesis: 1, 2
- Aminobenzoate degradation: 1, 1
- acetyl-CoA fermentation to butanoate II: 1, 1
- Synthesis and degradation of ketone bodies: 1, 2
- 1,3-propanediol biosynthesis (engineered): 1, 1
- Lipoic acid metabolism: 1, 1
- succinoglycan biosynthesis: 1, 2
- Phenylalanine, tyrosine and tryptophan biosynthesis: 1, 1
- Flavone and flavonol biosynthesis: 1, 1
- rubber biosynthesis: 1, 1
- Nitrogen metabolism: 1, 1
- sophoraflavanone G biosynthesis: 1, 1
- heterolactic fermentation: 1, 1
- ATP biosynthesis: 1, 4
- Citrate cycle (TCA cycle): 1, 1
- Lipopolysaccharide biosynthesis: 1, 1
- superpathway of methylglyoxal degradation: 1, 4
- aerobic respiration I (cytochrome c): 1, 1
- dibenzothiophene desulfurization: 1, 1
- lactose degradation II: 1, 2
- Toluene degradation: 1, 1
- Cyanoamino acid metabolism: 1, 1
- Metabolism of xenobiotics by cytochrome P450: 1, 4
- L-lysine biosynthesis V: 1, 1
- Sesquiterpenoid and triterpenoid biosynthesis: 1, 1
- Styrene degradation: 1, 1
- C5-Branched dibasic acid metabolism: 1, 1
- Tyrosine metabolism: 1, 4
- sedoheptulose bisphosphate bypass: 1, 2
- pentose phosphate pathway (oxidative branch) I: 1, 1
- 2'-deoxymugineic acid phytosiderophore biosynthesis: 1, 1
- superpathway of pentose and pentitol degradation: 1, 1
- poly(ribitol phosphate) wall teichoic acid biosynthesis I (B. subtilis): 1, 0
- enterobacterial common antigen biosynthesis: 1, 0

Biomass reaction GramPositiveBiomass auto biomass: 41.2914 ATP + 0.00793966 NAD + 0.00793966 NADP + 0.00793966 CoA + 0.00793966 FAD + 0.00793966 Pyridoxal phosphate + 0.00793966 S-Adenosyl-L-methionine + 0.261005 L-Glutamate + 0.00793966 Heme + 0.00793966 Mn2+ + 0.409331 Glycine + 0.00793966 Zn2+ + 0.267561 L-Alanine + 0.0424026 GTP + 0.323695 L-Lysine + 0.148326 L-Aspartate + 0.00793966 GSH + 0.00793966 Sulfate + 0.193398 L-Arginine + 0.0261242 CTP + 0.261005 L-Glutamine + 0.216753 L-Serine + 0.00793966 TPP + 0.00793966 Cu2+ + 0.113498 L-Methionine + 0.0282247 UTP + 0.00793966 Ca2+ + 0.0544956 L-Tryptophan + 0.176189 L-Phenylalanine + 41.257 H+ + 0.11104 L-Tyrosine + 0.056954 L-Cysteine + 0.00793966 Tetrahydrofolate + 0.00793966 Cl- + 0.34746 L-Leucine + 0.0165452 dATP + 0.00793966 Putrescine + 0.0819482 L-Histidine + 0.161028 L-Proline + 0.148326 L-Asparagine + 0.00793966 Co2+ + 0.307716 L-Valine + 0.186842 L-Threonine + 0.00793966 Calomide + 0.00793966 10-Formyltetrahydrofolate + 0.00793966 K+ + 0.00793966 Riboflavin + 0.0103314 dGTP + 0.00793966 Mg + 0.00793966 Spermidine + 0.270429 L-Isoleucine + 0.00793966 5-Methyltetrahydrofolate + 0.0103314 dCTP + 0.0165452 TTP + 0.00793966 Siroheme + 0.00180606 Bactoprenyl diphosphate + 0.00793966 Fe2+ + 0.00793966 fe3 + 0.00180606 tcam + 0.00793966 ACP + 0.00793966 2-Demethylmenaquinone 8 + 0.00793966 Menaquinone 8 + 0.00858713 phosphatidylethanolamine dioctadecanoyl + 0.00858713 Phosphatidylglycerol dioctadecanoyl + 0.00793966 Ubiquinone-8 + 0.00180606 Peptidoglycan polymer (n subunits) + 0.00180606 glycerol teichoic acid (n=45), linked, unsubstituted + 0.00180606 glycerol teichoic acid (n=45), linked, D-ala substituted + 0.00180606 glycerol teichoic acid (n=45), linked, glucose substituted + 0.00858713 Diisoheptadecanoylphosphatidylethanolamine + 0.00858713 Dianteisoheptadecanoylphosphatidylethanolamine + 0.00858713 Diisoheptadecanoylphosphatidylglycerol + 0.00858713 Dianteisoheptadecanoylphosphatidylglycerol + 0.00180606 Stearoyllipoteichoic acid (n=24), linked, unsubstituted + 0.00180606 Isoheptadecanoyllipoteichoic acid (n=24), linked, unsubstituted + 0.00180606 Anteisoheptadecanoyllipoteichoic acid (n=24), linked, unsubstituted + 0.00180606 Stearoyllipoteichoic acid (n=24), linked, glucose substituted + 0.00180606 Isoheptadecanoyllipoteichoic acid (n=24), linked, glucose substituted + 0.00180606 Anteisoheptadecanoyllipoteichoic acid (n=24), linked, glucose substituted + 0.00180606 Stearoyllipoteichoic acid (n=24), linked, N-acetyl-D-glucosamine + 0.00180606 Isoheptadecanoyllipoteichoic acid (n=24), linked, N-acetyl-D-glucosamine + 0.00180606 Anteisoheptadecanoyllipoteichoic acid (n=24), linked, N-acetyl-D-glucosamine + 0.00180606 Stearoyllipoteichoic acid (n=24), linked, D-alanine substituted + 0.00180606 Isoheptadecanoyllipoteichoic acid (n=24), linked, D-alanine substituted + 0.00180606 Anteisoheptadecanoyllipoteichoic acid (n=24), linked, D-alanine substituted + 0.00858713 Stearoylcardiolipin (B. subtilis) + 0.00858713 Isoheptadecanoylcardiolipin (B. subtilis) + 0.00858713 Anteisoheptadecanoylcardiolipin (B. subtilis) + Protein biosynthesis + DNA replication + RNA transcription => 45.354 H2O + 41.257 ADP + 41.2491 Phosphate + 0.184899 PPi + 0.00793966 Dimethylbenzimidazole + 0.00793966 Cobinamide + Biomass + 0.00793966 apo-ACP + 0.00722423 Peptidoglycan polymer (n-1 subunits)